# Cardiolipin Biosynthesis CL(15:1(11Z)/16:1(11Z)/16:1(9Z)/25:1(9Z)) (PW012055)

Organism: Saccharomyces cerevisiae S288C
Source: YMDB

## Reactions of these enzymes among the pathway's metabolites
1. PA(15:1(11Z)/16:1(11Z)) + Hydrogen Ion + Cytidine triphosphate => Pyrophosphate + CDP-DG(15:1(11Z)/16:1(11Z)); enzyme: Phosphatidate cytidylyltransferase (CDS1), Phosphatidate cytidylyltransferase, mitochondrial (TAM41)
2. CDP-DG(15:1(11Z)/16:1(11Z)) + Glycerol 3-phosphate => PGP(15:1(11Z)/16:1(11Z)) + Hydrogen Ion + Cytidine monophosphate; enzyme: CDP-diacylglycerol--glycerol-3-phosphate 3-phosphatidyltransferase (PGS1)
3. PGP(15:1(11Z)/16:1(11Z)) + Water => Phosphate + PG(15:1(11Z)/16:1(11Z)); enzyme: Phosphatidylglycerophosphatase GEP4, mitochondrial (GEP4)
4. PG(15:1(11Z)/16:1(11Z)) + CDP-DG(16:1(9Z)/25:1(9Z)) => Cytidine monophosphate + Hydrogen Ion + CL(15:1(11Z)/16:1(11Z)/16:1(9Z)/25:1(9Z)); enzyme: Cardiolipin synthase (CRD1)
5. CL(15:1(11Z)/16:1(11Z)/16:1(9Z)/25:1(9Z)) => 1-MLCL(0:0/16:0/16:0/16:0); enzyme: Cld1p (N1P9W4)
6. 2-MLCL(16:0/16:0/16:0/0:0) => CL(15:1(11Z)/16:1(11Z)/16:1(9Z)/25:1(9Z)); enzyme: Taz1p (N1NWI7)

## Proteins
Probable 1-acyl-sn-glycerol-3-phosphate acyltransferase (SLC1, YDL052C, P33333); Glycerol-3-phosphate O-acyltransferase 1 (GPT1, YBL011W, P32784); Glycerol-3-phosphate O-acyltransferase 2 (GPT2, YKR067W, P36148); Lysophospholipid acyltransferase (ALE1, YOR175C, Q08548); CDP-diacylglycerol--glycerol-3-phosphate 3-phosphatidyltransferase (PGS1, YCL004W, P25578); Phosphatidate cytidylyltransferase (CDS1, YBR029C, P38221); Cardiolipin synthase (CRD1, YDL142C, Q07560); Lipase 5 (TGL5, YOR081C, Q12043); Lipase 4 (TGL4, YKR089C, P36165); Phosphatidylglycerophosphatase GEP4, mitochondrial (GEP4, YHR100C, P38812); Taz1p (N1NWI7); Cld1p (N1P9W4); Mitochondrial distribution and morphology protein 35 (MDM35, YKL053C-A, O60200); Mitochondrial distribution and morphology protein 10 (MDM10, YAL010C, P18409); Maintenance of mitochondrial morphology protein 1 (MMM1, YLL006W, P41800); Mitochondrial distribution and morphology protein 34 (MDM34, YGL219C, P53083); Phosphatidate cytidylyltransferase, mitochondrial (TAM41, YGR046W, P53230); Protein UPS1, mitochondrial (UPS1, YLR193C, Q05776); Lysophosphatidic acid:oleoyl-CoA acyltransferase 1 (LOA1, YPR139C, Q06508); Mitochondrial distribution and morphology protein 12 (MDM12, YOL009C, Q92328)

## Metabolites
Coenzyme A; Glycerol 3-phosphate; Pyrophosphate; LPA(16:0/0:0); Cytidine triphosphate; Palmityl-CoA; Dihydroxyacetone phosphate; Cytidine monophosphate; NADPH; NADP; hexadec-2-enoyl-CoA; palmitoyl-CoA; hydron; water; phosphate; PA(16:0/16:1(9Z)); CL(15:1(11Z)/16:1(11Z)/16:1(9Z)/25:1(9Z)); 1-MLCL(0:0/16:0/16:0/16:0); 2-MLCL(16:0/16:0/16:0/0:0); CDP-DG(15:1(11Z)/16:1(11Z)); CDP-DG(16:1(9Z)/25:1(9Z)); PA(15:1(11Z)/16:1(11Z)); PGP(15:1(11Z)/16:1(11Z)); PG(15:1(11Z)/16:1(11Z)); Glycerone phosphate